Nicotinate and nicotinamide metabolism in an organism or community that the file does not name
Subsystem of M_xanthus_V4_efflux_P_B_subtilis (BondonMickael/M_xanthus-E_coli-Predation), a genome-scale metabolic model of an organism or community that the file does not name. It holds 18 reactions and 28 genes.
The model file names no subsystems; reactions are grouped by the subsystem or pathway that their identifiers have in BiGG, VMH, KEGG or MetaCyc, so a group may be only a fragment of its pathway.

reaction | equation | compartment | EC | gene rule | PMID
rxn00076_c: NAD+ phosphohydrolase | H2O + NAD -> AMP + 2 H+ + Nicotinamide ribonucleotide | cytosol | 3.6.1.22, 3.6.1.9 | MXAN_0479 | -
rxn01670_c: Nicotinamide ribonucleotide phosphohydrolase | H2O + Nicotinamide ribonucleotide -> Phosphate + N-Ribosylnicotinamide | cytosol | 3.1.3.5 | (MXAN_4313 and MXAN_5140 and MXAN_2236 and MXAN_6266 and MXAN_5361 and MXAN_4364 and MXAN_5325 and MXAN_2470 and MXAN_2661) or MXAN_4450 | -
rxn01646_c: N-Ribosylnicotinamide:orthophosphate ribosyltransferase | Phosphate + N-Ribosylnicotinamide <-> H+ + Nicotinamide + Ribose 1-phosphate | cytosol | 2.4.2.1 | MXAN_2306 | -
rxn00938_c: Nicotinamide amidohydrolase | H2O + Nicotinamide -> Niacin + NH3 | cytosol | 3.5.1.4, 3.5.1.19 | MXAN_7189 and MXAN_5574 | -
rxn08981_c: nicotinic acid mononucleotide pyrophosphorylase | ATP + H2O + Niacin + PRPP -> ADP + H+ + Nicotinate ribonucleotide + Phosphate + PPi | cytosol | 6.3.4.21, 2.4.2.11 | MXAN_7166 and MXAN_5575 | -
rxn02400_c: Nicotinate D-ribonucleotide phosphohydrolase | H2O + Nicotinate ribonucleotide -> Nicotinate D-ribonucleoside + Phosphate | cytosol | 3.1.3.5 | (MXAN_4313 and MXAN_5140 and MXAN_2236 and MXAN_6266 and MXAN_5361 and MXAN_4364 and MXAN_5325 and MXAN_2470 and MXAN_2661) or MXAN_4450 or (MXAN_5759 and MXAN_6322) | -
rxn01647_c: Nicotinate D-ribonucleoside:orthophosphate ribosyltransferase | Nicotinate D-ribonucleoside + Phosphate <-> H+ + Niacin + Ribose 1-phosphate | cytosol | 2.4.2.1 | MXAN_2306 | -
rxn01265_c: Nicotinate D-ribonucleotide:diphosphate phosphoribosyltransferase [c] | Nicotinate ribonucleotide + PPi <-> Niacin + PRPP | cytosol | 2.4.2.11 | MXAN_7166 and MXAN_5575 | -
rxn02402_c: Nicotinate-nucleotide:pyrophosphate phosphoribosyltransferase (carboxylating) [c] | CO2 + Nicotinate ribonucleotide + PPi <-> H+ + PRPP + Quinolinate | cytosol | 2.4.2.19 | MXAN_4459 | -
rxn02988_c: glycerone phosphate:iminosuccinate alkyltransferase (cyclizing) [c] | 2 H2O + Phosphate + Quinolinate <-> Glycerone-phosphate + Iminoaspartate | cytosol | 2.5.1.72 | MXAN_2603 | -
rxn01669_c: Nicotinamide-D-ribonucleotide amidohydrolase | H2O + Nicotinamide ribonucleotide <-> NH3 + Nicotinate ribonucleotide | cytosol | 3.5.1.42 | MXAN_7138 and MXAN_1438 | -
rxn02155_c: ATP:nicotinamide-nucleotide adenylyltransferase | ATP + H+ + Nicotinate ribonucleotide <-> Deamido-NAD + PPi | cytosol | 2.7.7.18, 2.7.7.1 | MXAN_4185 | -
rxn00190_c: Deamido-NAD+:L-glutamine amido-ligase (AMP-forming) | ATP + Deamido-NAD + L-Glutamine + H2O -> AMP + L-Glutamate + H+ + NAD + PPi | cytosol | 6.3.5.1 | MXAN_6851 | -
rxn00138_c: deamido-NAD+:ammonia ligase (AMP-forming) [c] | ATP + Deamido-NAD + NH3 -> AMP + H+ + NAD + PPi | cytosol | 6.3.1.5, 6.3.5.1 | MXAN_6851 | -
rxn00105_c: ATP:nicotinamide-nucleotide adenylyltransferase | ATP + H+ + Nicotinamide ribonucleotide -> NAD + PPi | cytosol | 2.7.7.18, 2.7.7.1 | MXAN_4185 | -
rxn00083_c: NADPH:NAD+ oxidoreductase (B-specific) | NAD + NADPH -> NADH + NADP | cytosol | 1.6.1.3, 1.6.1.1, 1.6.1.2 | MXAN_2411 | -
rxn00077_c: ATP:NAD+ 2'-phosphotransferase | ATP + NAD -> ADP + H+ + NADP | cytosol | 2.7.1.23 | MXAN_5363 and MXAN_6541 | -
rxn00338_c: L-aspartate:oxygen oxidoreductase [c] | L-Aspartate + O2 -> H2O2 + H+ + Iminoaspartate | cytosol | 1.4.3.16 | MXAN_4629 | -